One subsystem of AGORA2 Salmonella enterica subsp houtenae serovar 16 z4 z32 str RKS3027, a genome-scale metabolic model of Salmonella enterica subsp houtenae serovar 16 z4 z32 str RKS3027, version 2.01: 189 reactions and 25 genes (part 2 of 2).

reaction | equation | compartment | EC | gene rule | PMID
anteisoheptadecanoyl-CDPdiacylglycerolsn-glycerol-3-phosphate 3-phosphatidyltransferase | CDP-1,2-dianteisoheptadecanoylglycerol (14-methyl-hexadecanoyl, anteiso-C17) + Glycerol 3-phosphate => CMP + H+ + Phosphatidylglycerophosphate (14-methyl-hexadecanoyl, anteiso-C17) | cytosol | 2.7.8.5 | D088_RS1000000980725 | -
anteisoheptadecanoyl-Phosphatidylglycerophosphate phosphohydrolase | H2O + Phosphatidylglycerophosphate (14-methyl-hexadecanoyl, anteiso-C17) => Phosphatidylglycerol (14-methyl-hexadecanoyl, anteiso-C17) + phosphate | cytosol | 3.1.3.27 | D088_RS1000000974030 or D088_RS1000000979710 | -
anteisoheptadecanoyl-CDPdiacylglycerol-serine O-phosphatidyltransferase | CDP-1,2-dianteisoheptadecanoylglycerol (14-methyl-hexadecanoyl, anteiso-C17) + L-serine => CMP + H+ + Phosphatidylserine (14-methyl-hexadecanoyl, anteiso-C17) | cytosol | 2.7.8.8 | D088_RS1000000983175 | -
anteisoheptadecanoyl-phosphatidylserine decarboxylase | H+ + Phosphatidylserine (14-methyl-hexadecanoyl, anteiso-C17) => CO2 + Phosphatidylethanolamine (14-methyl-hexadecanoyl, anteiso-C17) | cytosol | 4.1.1.65 | D088_RS1000000990410 | -
isotetradecanoyl-glycerol-3-phosphate O-acyltransferase | Glycerol 3-phosphate + H+ + fa1coa,Iso-C14:0 CoA Isotetradecanoyl-CoA => 1-isotetradecanoyl-sn-glycerol 3-phosphate (12-methyl-tridecanoyl, iso-C14) + CoA | cytosol | 2.3.1.15 | D088_RS1000000989985 or (D088_RS1000000976880 and D088_RS1000000985605) | -
isotetradecanoyl-1-acylglycerol-3-phosphate O-acyltransferase | 1-isotetradecanoyl-sn-glycerol 3-phosphate (12-methyl-tridecanoyl, iso-C14) + fa1coa,Iso-C14:0 CoA Isotetradecanoyl-CoA => CoA + H+ + 1,2-diisotetradecanoyl-sn-glycerol 3-phosphate (12-methyl-tridecanoyl, iso-C14) | cytosol | 2.3.1.51 | D088_RS1000000985290 | -
isotetradecanoyl-phosphatidate cytidylyltransferase | CTP + H+ + 1,2-diisotetradecanoyl-sn-glycerol 3-phosphate (12-methyl-tridecanoyl, iso-C14) => CDP-1,2-diisotetradecanoylglycerol (12-methyl-tridecanoyl, iso-C14) + Diphosphate | cytosol | 2.7.7.41 | D088_RS1000000973335 | -
isotetradecanoyl-CDPdiacylglycerolsn-glycerol-3-phosphate 3-phosphatidyltransferase | CDP-1,2-diisotetradecanoylglycerol (12-methyl-tridecanoyl, iso-C14) + Glycerol 3-phosphate => CMP + H+ + Phosphatidylglycerophosphate (12-methyltridecanoyl, iso-C14) | cytosol | 2.7.8.5 | D088_RS1000000980725 | -
isotetradecanoyl-Phosphatidylglycerophosphate phosphohydrolase | H2O + Phosphatidylglycerophosphate (12-methyltridecanoyl, iso-C14) => Phosphatidylglycerol (12-methyltridecanoyl, iso-C14) + phosphate | cytosol | 3.1.3.27 | D088_RS1000000974030 or D088_RS1000000979710 | -
isotetradecanoyl-CDPdiacylglycerol-serine O-phosphatidyltransferase | CDP-1,2-diisotetradecanoylglycerol (12-methyl-tridecanoyl, iso-C14) + L-serine => CMP + H+ + Phosphatidylserine (12-methyl-tridecanoyl, iso-C14) | cytosol | 2.7.8.8 | D088_RS1000000983175 | -
isotetradecanoyl-phosphatidylserine decarboxylase | H+ + Phosphatidylserine (12-methyl-tridecanoyl, iso-C14) => CO2 + Phosphatidylethanolamine (12-methyl-tridecanoyl, iso-C14) | cytosol | 4.1.1.65 | D088_RS1000000990410 | -
isopentadecanoyl-glycerol-3-phosphate O-acyltransferase | Glycerol 3-phosphate + H+ + fa3coa,Iso-C15:0 CoA Isopentadecanoyl-CoA => 1-isopentadecanoyl-sn-glycerol 3-phosphate (13-methyl-tetradecanoyl, iso-C15) + CoA | cytosol | 2.3.1.15 | D088_RS1000000989985 or (D088_RS1000000985605 and D088_RS1000000976880) | -
isopentadecanoyl-1-acylglycerol-3-phosphate O-acyltransferase | 1-isopentadecanoyl-sn-glycerol 3-phosphate (13-methyl-tetradecanoyl, iso-C15) + fa3coa,Iso-C15:0 CoA Isopentadecanoyl-CoA => CoA + H+ + 1,2-diisopentadecanoyl-sn-glycerol 3-phosphate (13-methyl-tetradecanoyl, iso-C15) | cytosol | 2.3.1.51 | D088_RS1000000985290 | -
isopentadecanoyl-phosphatidate cytidylyltransferase | CTP + H+ + 1,2-diisopentadecanoyl-sn-glycerol 3-phosphate (13-methyl-tetradecanoyl, iso-C15) => CDP-1,2-diisopentadecanoylglycerol (13-methyl-tetradecanoyl, iso-C15) + Diphosphate | cytosol | 2.7.7.41 | D088_RS1000000973335 | -
isopentadecanoyl-CDPdiacylglycerolsn-glycerol-3-phosphate 3-phosphatidyltransferase | CDP-1,2-diisopentadecanoylglycerol (13-methyl-tetradecanoyl, iso-C15) + Glycerol 3-phosphate => CMP + H+ + Phosphatidylglycerophosphate (13-methyltetradecanoyl, iso-C15) | cytosol | 2.7.8.5 | D088_RS1000000980725 | -
isopentadecanoyl-Phosphatidylglycerophosphate phosphohydrolase | H2O + Phosphatidylglycerophosphate (13-methyltetradecanoyl, iso-C15) => Phosphatidylglycerol (13-methyltetradecanoyl, iso-C15) + phosphate | cytosol | 3.1.3.27 | D088_RS1000000974030 or D088_RS1000000979710 | -
isopentadecanoyl-CDPdiacylglycerol-serine O-phosphatidyltransferase | CDP-1,2-diisopentadecanoylglycerol (13-methyl-tetradecanoyl, iso-C15) + L-serine => CMP + H+ + Phosphatidylserine (13-methyl-tetradecanoyl, iso-C15) | cytosol | 2.7.8.8 | D088_RS1000000983175 | -
isopentadecanoyl-phosphatidylserine decarboxylase | H+ + Phosphatidylserine (13-methyl-tetradecanoyl, iso-C15) => CO2 + Phosphatidylethanolamine (13-methyl-tetradecanoyl, iso-C15) | cytosol | 4.1.1.65 | D088_RS1000000990410 | -
isohexadecanoyl-glycerol-3-phosphate O-acyltransferase | Glycerol 3-phosphate + H+ + fa6coa,Iso-C16:0 CoA Isohexadecanoyl-CoA => 1-isohexadecanoyl-sn-glycerol 3-phosphate (14-methyl-pentadecanoyl, iso-C16) + CoA | cytosol | 2.3.1.15 | D088_RS1000000989985 or (D088_RS1000000985605 and D088_RS1000000976880) | -
isohexadecanoyl-1-acylglycerol-3-phosphate O-acyltransferase | 1-isohexadecanoyl-sn-glycerol 3-phosphate (14-methyl-pentadecanoyl, iso-C16) + fa6coa,Iso-C16:0 CoA Isohexadecanoyl-CoA => CoA + H+ + 1,2-diisohexadecanoyl-sn-glycerol 3-phosphate (14-methyl-pentadecanoyl, iso-C16) | cytosol | 2.3.1.51 | D088_RS1000000985290 | -
isohexadecanoyl-phosphatidate cytidylyltransferase | CTP + H+ + 1,2-diisohexadecanoyl-sn-glycerol 3-phosphate (14-methyl-pentadecanoyl, iso-C16) => CDP-1,2-diisohexadecanoylglycerol (14-methyl-pentadecanoyl, iso-C16) + Diphosphate | cytosol | 2.7.7.41 | D088_RS1000000973335 | -
isohexadecanoyl-CDPdiacylglycerolsn-glycerol-3-phosphate 3-phosphatidyltransferase | CDP-1,2-diisohexadecanoylglycerol (14-methyl-pentadecanoyl, iso-C16) + Glycerol 3-phosphate => CMP + H+ + Phosphatidylglycerophosphate (14-methylpentadecanoyl, iso-C16) | cytosol | 2.7.8.5 | D088_RS1000000980725 | -
isohexadecanoyl-Phosphatidylglycerophosphate phosphohydrolase | H2O + Phosphatidylglycerophosphate (14-methylpentadecanoyl, iso-C16) => Phosphatidylglycerol (14-methylpentadecanoyl, iso-C16) + phosphate | cytosol | 3.1.3.27 | D088_RS1000000974030 or D088_RS1000000979710 | -
isohexadecanoyl-CDPdiacylglycerol-serine O-phosphatidyltransferase | CDP-1,2-diisohexadecanoylglycerol (14-methyl-pentadecanoyl, iso-C16) + L-serine => CMP + H+ + Phosphatidylserine (14-methyl-pentadecanoyl, iso-C16) | cytosol | 2.7.8.8 | D088_RS1000000983175 | -
isohexadecanoyl-phosphatidylserine decarboxylase | H+ + Phosphatidylserine (14-methyl-pentadecanoyl, iso-C16) => CO2 + Phosphatidylethanolamine (14-methyl-pentadecanoyl, iso-C16) | cytosol | 4.1.1.65 | D088_RS1000000990410 | -
isoheptadecanoyl-glycerol-3-phosphate O-acyltransferase | Glycerol 3-phosphate + fa11coa, Iso-C17:0 CoA Isoheptadecanoyl-CoA => 1-isoheptadecanoyl-sn-glycerol 3-phosphate (15-methyl-hexadecanoyl, iso-C17) + CoA | cytosol | 2.3.1.15 | D088_RS1000000989985 or (D088_RS1000000985605 and D088_RS1000000976880) | -
isoheptadecanoyl-1-acylglycerol-3-phosphate O-acyltransferase | 1-isoheptadecanoyl-sn-glycerol 3-phosphate (15-methyl-hexadecanoyl, iso-C17) + fa11coa, Iso-C17:0 CoA Isoheptadecanoyl-CoA => CoA + 1,2-diisoheptadecanoyl-sn-glycerol 3-phosphate (15-methyl-hexadecanoyl, iso-C17) | cytosol | 2.3.1.51 | D088_RS1000000985290 | -
isoheptadecanoyl-phosphatidate cytidylyltransferase | CTP + H+ + 1,2-diisoheptadecanoyl-sn-glycerol 3-phosphate (15-methyl-hexadecanoyl, iso-C17) => CDP-1,2-diisoheptadecanoylglycerol (15-methyl-hexadecanoyl, iso-C17) + Diphosphate | cytosol | 2.7.7.41 | D088_RS1000000973335 | -
isoheptadecanoyl-CDPdiacylglycerolsn-glycerol-3-phosphate 3-phosphatidyltransferase | CDP-1,2-diisoheptadecanoylglycerol (15-methyl-hexadecanoyl, iso-C17) + Glycerol 3-phosphate => CMP + H+ + Phosphatidylglycerophosphate (15-methyl-hexadecanoyl, iso-C17) | cytosol | 2.7.8.5 | D088_RS1000000980725 | -
isoheptadecanoyl-Phosphatidylglycerophosphate phosphohydrolase | H2O + Phosphatidylglycerophosphate (15-methyl-hexadecanoyl, iso-C17) => Phosphatidylglycerol (15-methyl-hexadecanoyl, iso-C17) + phosphate | cytosol | 3.1.3.27 | D088_RS1000000974030 or D088_RS1000000979710 | -
isoheptadecanoyl-CDPdiacylglycerol-serine O-phosphatidyltransferase | CDP-1,2-diisoheptadecanoylglycerol (15-methyl-hexadecanoyl, iso-C17) + L-serine => CMP + H+ + Phosphatidylserine (15-methyl-hexadecanoyl, iso-C17) | cytosol | 2.7.8.8 | D088_RS1000000983175 | -
isoheptadecanoyl-phosphatidylserine decarboxylase | H+ + Phosphatidylserine (15-methyl-hexadecanoyl, iso-C17) => CO2 + Phosphatidylethanolamine (15-methyl-hexadecanoyl, iso-C17) | cytosol | 4.1.1.65 | D088_RS1000000990410 | -
Glycerol-3-Phosphate Dehydrogenase (NAD) | Glycerol 3-phosphate + NAD+ <=> Dihydroxyacetone phosphate + H+ + NADH | cytosol | 1.1.1.94 | D088_RS1000000987775 | -
glycerol-3-phosphate dehydrogenase (NADP) | Glycerol 3-phosphate + NADP+ => Dihydroxyacetone phosphate + H+ + NADPH | cytosol | 1.1.1.94 | D088_RS1000000987775 | -
glycerol-3-phosphate dehydrogenase (ubiquinone-8) | Glycerol 3-phosphate + Ubiquinone-8 => Dihydroxyacetone phosphate + Ubiquinol-8 | cytosol | 1.1.99.5 | D088_RS1000000987300 or (D088_RS1000000982545 and D088_RS1000000982550) | -
glycerol-3-phosphate dehydrogenase (menaquinone-8) | Glycerol 3-phosphate + Menaquinone 8 => Dihydroxyacetone phosphate + Menaquinol 8 | cytosol | 1.1.99.5 | D088_RS1000000987300 or (D088_RS1000000982550 and D088_RS1000000982545) | -
glycerol-3-phosphate dehydrogenase (demethylmenaquinone-8) | 2-Demethylmenaquinone 8 + Glycerol 3-phosphate => 2-Demethylmenaquinol 8 + Dihydroxyacetone phosphate | cytosol | 1.1.99.5 | D088_RS1000000987300 or (D088_RS1000000982545 and D088_RS1000000982550) | -
glycerol 3 phosphate dehydrogenase FAD irreversible | FAD + Glycerol 3-phosphate => Dihydroxyacetone phosphate + FADH2 | cytosol | - | D088_RS1000000982545 or D088_RS1000000987300 or D088_RS1000000982550 | -
Phosphatidylserine syntase (n-C14:0) | CDP-1,2-ditetradecanoylglycerol + L-serine => CMP + H+ + phosphatidylserine (ditetradecanoyl, n-C14:0) | cytosol | 2.7.8.8 | D088_RS1000000983175 | -
Phosphatidylserine decarboxylase (n-C14:0) | H+ + phosphatidylserine (ditetradecanoyl, n-C14:0) => CO2 + phosphatidylethanolamine (ditetradecanoyl, n-C14:0) | cytosol | 4.1.1.65 | D088_RS1000000990410 | -
6-carboxyhexanoate-CoA ligase | ATP + CoA + Pimelate => AMP + Pimeloyl-CoA + Diphosphate | cytosol | 6.2.1.14 | - | -
diacylglycerol kinase (n-C12:0) | 1,2-Diacyl-sn-glycerol (didodecanoyl, n-C12:0) + ATP => ADP + H+ + 1,2-didodecanoyl-sn-glycerol 3-phosphate | cytosol | 2.7.1.107 | D088_RS1000000989990 | -
diacylglycerol kinase (n-C14:0) | 1,2-Diacyl-sn-glycerol (ditetradecanoyl, n-C14:0) + ATP => ADP + H+ + 1,2-ditetradecanoyl-sn-glycerol 3-phosphate | cytosol | 2.7.1.107 | D088_RS1000000989990 | -
diacylglycerol kinase (n-C14:1) | 1,2-Diacyl-sn-glycerol (ditetradec-7-enoyl, n-C14:1) + ATP => ADP + H+ + 1,2-ditetradec-7-enoyl-sn-glycerol 3-phosphate | cytosol | 2.7.1.107 | D088_RS1000000989990 | -
diacylglycerol kinase (n-C16:0) | 1,2-Diacyl-sn-glycerol (dihexadecanoyl, n-C16:0) + ATP => ADP + H+ + 1,2-dihexadecanoyl-sn-glycerol 3-phosphate | cytosol | 2.7.1.107 | D088_RS1000000989990 | -
diacylglycerol kinase (n-C16:1) | 1,2-Diacyl-sn-glycerol (dihexadec-9-enoyl, n-C16:1) + ATP => ADP + H+ + 1,2-dihexadec-9-enoyl-sn-glycerol 3-phosphate | cytosol | 2.7.1.107 | D088_RS1000000989990 | -
diacylglycerol kinase (n-C18:0) | 1,2-Diacyl-sn-glycerol (dioctadecanoyl, n-C18:0) + ATP => ADP + H+ + 1,2-dioctadecanoyl-sn-glycerol 3-phosphate | cytosol | 2.7.1.107 | D088_RS1000000989990 | -
diacylglycerol kinase (n-C18:1) | 1,2-Diacyl-sn-glycerol (dioctadec-11-enoyl, n-C18:1) + ATP => ADP + H+ + 1,2-dioctadec-11-enoyl-sn-glycerol 3-phosphate | cytosol | 2.7.1.107 | D088_RS1000000989990 | -
Glycerophosphodiester Phosphodiesterase (Glycerophosphocholine) | sn-Glycero-3-phosphocholine + H2O => Choline + Glycerol 3-phosphate + H+ | cytosol | 3.1.4.2, 3.1.4.46 | D088_RS1000000987225 or D088_RS1000000982560 | -
anteisoheptadecanoyl-Diacylglycerol kinase | 1,2-Dianteisoheptadecanoyl-sn-glycerol + ATP => ADP + H+ + 1,2-dianteisoheptadecanoyl-sn-glycerol 3-phosphate (14-methyl-hexadecanoyl, anteiso-C17) | cytosol | 2.7.1.107 | D088_RS1000000989990 | -
anteisopentadecanoyl-Diacylglycerol kinase | 1,2-Dianteisopentadecanoyl-sn-glycerol + ATP => ADP + H+ + 1,2-dianteisopentadecanoyl-sn-glycerol 3-phosphate (12-methyl-tetradecanoyl, anteiso-C15) | cytosol | 2.7.1.107 | D088_RS1000000989990 | -
isoheptadecanoyl-Diacylglycerol kinase | 1,2-Diisoheptadecanoyl-sn-glycerol + ATP => ADP + H+ + 1,2-diisoheptadecanoyl-sn-glycerol 3-phosphate (15-methyl-hexadecanoyl, iso-C17) | cytosol | 2.7.1.107 | D088_RS1000000989990 | -
isohexadecanoyl-Diacylglycerol kinase | 1,2-Diisohexadecanoyl-sn-glycerol + ATP => ADP + H+ + 1,2-diisohexadecanoyl-sn-glycerol 3-phosphate (14-methyl-pentadecanoyl, iso-C16) | cytosol | 2.7.1.107 | D088_RS1000000989990 | -
isopentadecanoyl-Diacylglycerol kinase | 1,2-Diisopentadecanoyl-sn-glycerol + ATP => ADP + H+ + 1,2-diisopentadecanoyl-sn-glycerol 3-phosphate (13-methyl-tetradecanoyl, iso-C15) | cytosol | 2.7.1.107 | D088_RS1000000989990 | -
isotetradecanoyl-Diacylglycerol kinase | 1,2-Diisotetradecanoyl-sn-glycerol + ATP => ADP + H+ + 1,2-diisotetradecanoyl-sn-glycerol 3-phosphate (12-methyl-tridecanoyl, iso-C14) | cytosol | 2.7.1.107 | D088_RS1000000989990 | -
Lysophospholipase L1 (2-acylglycerophosphoethanolamine, n-C12:0) | 1-Acyl-sn-glycero-3-phosphoethanolamine (n-C12:0) + H2O => laurate + sn-Glycero-3-phosphoethanolamine + H+ | cytosol | 3.1.1.5 | D088_RS1000000988915 | -
Glycerophosphodiester phosphodiesterase (Glycerophosphoethanolamine) | sn-Glycero-3-phosphoethanolamine + H2O => Ethanolamine + Glycerol 3-phosphate + H+ | cytosol | 3.1.4.46 | D088_RS1000000987225 or D088_RS1000000982560 | -
Lysophospholipase L1 (2-acylglycerophosphoethanolamine, n-C14:0) | 1-Acyl-sn-glycero-3-phosphoethanolamine (n-C14:0) + H2O => sn-Glycero-3-phosphoethanolamine + H+ + tetradecanoate (n-C14:0) | cytosol | 3.1.1.5 | D088_RS1000000988915 | -
Lysophospholipase L1 (2-acylglycerophosphoethanolamine, n-C14:1) | 1-Acyl-sn-glycero-3-phosphoethanolamine (n-C14:1) + H2O => sn-Glycero-3-phosphoethanolamine + H+ + tetradecenoate (n-C14:1) | cytosol | 3.1.1.5 | D088_RS1000000988915 | -
Lysophospholipase L1 (2-acylglycerophosphoethanolamine, n-C16:0) | 1-Acyl-sn-glycero-3-phosphoethanolamine (n-C16:0) + H2O => sn-Glycero-3-phosphoethanolamine + H+ + Hexadecanoate (n-C16:0) | cytosol | 3.1.1.5 | D088_RS1000000988915 | -
Lysophospholipase L1 (2-acylglycerophosphoethanolamine, n-C16:1) | 1-Acyl-sn-glycero-3-phosphoethanolamine (n-C16:1) + H2O => sn-Glycero-3-phosphoethanolamine + H+ + Hexadecenoate (n-C16:1) | cytosol | 3.1.1.5 | D088_RS1000000988915 | -
Lysophospholipase L1 (2-acylglycerophosphoethanolamine, n-C18:0) | 1-Acyl-sn-glycero-3-phosphoethanolamine (n-C18:0) + H2O => sn-Glycero-3-phosphoethanolamine + H+ + octadecanoate (n-C18:0) | cytosol | 3.1.1.5 | D088_RS1000000988915 | -
Lysophospholipase L1 (2-acylglycerophosphoethanolamine, n-C18:1) | 1-Acyl-sn-glycero-3-phosphoethanolamine (n-C18:1) + H2O => sn-Glycero-3-phosphoethanolamine + H+ + octadecenoate (n-C18:1) | cytosol | 3.1.1.5 | D088_RS1000000988915 | -
Lysophospholipase L1 (2-acylglycerophosphoglycerol, n-C12:0) | 1-Acyl-sn-glycero-3-phosphoglycerol (n-C12:0) + H2O => laurate + Glycerophosphoglycerol + H+ | cytosol | 3.1.1.5 | D088_RS1000000988915 | -
Glycerophosphodiester phosphodiesterase (Glycerophosphoglycerol) | Glycerophosphoglycerol + H2O => Glycerol 3-phosphate + Glycerol + H+ | cytosol | 3.1.4.46 | D088_RS1000000987225 or D088_RS1000000982560 | -
Lysophospholipase L1 (2-acylglycerophosphoglycerol, n-C14:0) | 1-Acyl-sn-glycero-3-phosphoglycerol (n-C14:0) + H2O => Glycerophosphoglycerol + H+ + tetradecanoate (n-C14:0) | cytosol | 3.1.1.5 | D088_RS1000000988915 | -
Lysophospholipase L1 (2-acylglycerophosphoglycerol, n-C14:1) | 1-Acyl-sn-glycero-3-phosphoglycerol (n-C14:1) + H2O => Glycerophosphoglycerol + H+ + tetradecenoate (n-C14:1) | cytosol | 3.1.1.5 | D088_RS1000000988915 | -
Lysophospholipase L1 (2-acylglycerophosphoglycerol, n-C16:0) | 1-Acyl-sn-glycero-3-phosphoglycerol (n-C16:0) + H2O => Glycerophosphoglycerol + H+ + Hexadecanoate (n-C16:0) | cytosol | 3.1.1.5 | D088_RS1000000988915 | -
Lysophospholipase L1 (2-acylglycerophosphoglycerol, n-C16:1) | 1-Acyl-sn-glycero-3-phosphoglycerol (n-C16:1) + H2O => Glycerophosphoglycerol + H+ + Hexadecenoate (n-C16:1) | cytosol | 3.1.1.5 | D088_RS1000000988915 | -
Lysophospholipase L1 (2-acylglycerophosphoglycerol, n-C18:0) | 1-Acyl-sn-glycero-3-phosphoglycerol (n-C18:0) + H2O => Glycerophosphoglycerol + H+ + octadecanoate (n-C18:0) | cytosol | 3.1.1.5 | D088_RS1000000988915 | -
Lysophospholipase L1 (2-acylglycerophosphoglycerol, n-C18:1) | 1-Acyl-sn-glycero-3-phosphoglycerol (n-C18:1) + H2O => Glycerophosphoglycerol + H+ + octadecenoate (n-C18:1) | cytosol | 3.1.1.5 | D088_RS1000000988915 | -
Lysophospholipase L2 (2-acylglycerophosphotidate, n-C12:0) | 2-dodecanoyl-sn-glycerol 3-phosphate + H2O => laurate + Glycerol 3-phosphate + 2 H+ | cytosol | 3.1.1.5 | D088_RS1000000988915 | -
Lysophospholipase L2 (2-acylglycerophosphotidate, n-C14:0) | 2-tetradecanoyl-sn-glycerol 3-phosphate + H2O => Glycerol 3-phosphate + 2 H+ + tetradecanoate (n-C14:0) | cytosol | 3.1.1.5 | D088_RS1000000988915 | -
Lysophospholipase L2 (2-acylglycerophosphotidate, n-C14:1) | 2-tetradec-7-enoyl-sn-glycerol 3-phosphate + H2O => Glycerol 3-phosphate + 2 H+ + tetradecenoate (n-C14:1) | cytosol | 3.1.1.5 | D088_RS1000000988915 | -
Lysophospholipase L2 (2-acylglycerophosphotidate, n-C16:0) | 2-hexadecanoyl-sn-glycerol 3-phosphate + H2O => Glycerol 3-phosphate + 2 H+ + Hexadecanoate (n-C16:0) | cytosol | 3.1.1.5 | D088_RS1000000988915 | -
Lysophospholipase L2 (2-acylglycerophosphotidate, n-C16:1) | 2-hexadec-9-enoyl-sn-glycerol 3-phosphate + H2O => Glycerol 3-phosphate + 2 H+ + Hexadecenoate (n-C16:1) | cytosol | 3.1.1.5 | D088_RS1000000988915 | -
Lysophospholipase L2 (2-acylglycerophosphotidate, n-C18:0) | 2-octadecanoyl-sn-glycerol 3-phosphate + H2O => Glycerol 3-phosphate + 2 H+ + octadecanoate (n-C18:0) | cytosol | 3.1.1.5 | D088_RS1000000988915 | -
Lysophospholipase L2 (2-acylglycerophosphotidate, n-C18:1) | 2-octadec-11-enoyl-sn-glycerol 3-phosphate + H2O => Glycerol 3-phosphate + 2 H+ + octadecenoate (n-C18:1) | cytosol | 3.1.1.5 | D088_RS1000000988915 | -
Lysophospholipase L2 (2-acylglycerophosphoethanolamine, n-C12:0) | 2-Acyl-sn-glycero-3-phosphoethanolamine (n-C12:0) + H2O => laurate + sn-Glycero-3-phosphoethanolamine + H+ | cytosol | 3.1.1.5 | D088_RS1000000988915 | -
Lysophospholipase L2 (2-acylglycerophosphoethanolamine, n-C14:0) | 2-Acyl-sn-glycero-3-phosphoethanolamine (n-C14:0) + H2O => sn-Glycero-3-phosphoethanolamine + H+ + tetradecanoate (n-C14:0) | cytosol | 3.1.1.5 | D088_RS1000000988915 | -
Lysophospholipase L2 (2-acylglycerophosphoethanolamine, n-C14:1) | 2-Acyl-sn-glycero-3-phosphoethanolamine (n-C14:1) + H2O => sn-Glycero-3-phosphoethanolamine + H+ + tetradecenoate (n-C14:1) | cytosol | 3.1.1.5 | D088_RS1000000988915 | -
Lysophospholipase L2 (2-acylglycerophosphoethanolamine, n-C16:0) | 2-Acyl-sn-glycero-3-phosphoethanolamine (n-C16:0) + H2O => sn-Glycero-3-phosphoethanolamine + H+ + Hexadecanoate (n-C16:0) | cytosol | 3.1.1.5 | D088_RS1000000988915 | -
Lysophospholipase L2 (2-acylglycerophosphoethanolamine, n-C16:1) | 2-Acyl-sn-glycero-3-phosphoethanolamine (n-C16:1) + H2O => sn-Glycero-3-phosphoethanolamine + H+ + Hexadecenoate (n-C16:1) | cytosol | 3.1.1.5 | D088_RS1000000988915 | -
Lysophospholipase L2 (2-acylglycerophosphoethanolamine, n-C18:0) | 2-Acyl-sn-glycero-3-phosphoethanolamine (n-C18:0) + H2O => sn-Glycero-3-phosphoethanolamine + H+ + octadecanoate (n-C18:0) | cytosol | 3.1.1.5 | D088_RS1000000988915 | -
Lysophospholipase L2 (2-acylglycerophosphoethanolamine, n-C18:1) | 2-Acyl-sn-glycero-3-phosphoethanolamine (n-C18:1) + H2O => sn-Glycero-3-phosphoethanolamine + H+ + octadecenoate (n-C18:1) | cytosol | 3.1.1.5 | D088_RS1000000988915 | -
Lysophospholipase L2 (2-acylglycerophosphoglycerol, n-C12:0) | 2-Acyl-sn-glycero-3-phosphoglycerol (n-C12:0) + H2O => laurate + Glycerophosphoglycerol + H+ | cytosol | 3.1.1.5 | D088_RS1000000988915 | -
Lysophospholipase L2 (2-acylglycerophosphoglycerol, n-C14:0) | 2-Acyl-sn-glycero-3-phosphoglycerol (n-C14:0) + H2O => Glycerophosphoglycerol + H+ + tetradecanoate (n-C14:0) | cytosol | 3.1.1.5 | D088_RS1000000988915 | -
Lysophospholipase L2 (2-acylglycerophosphoglycerol, n-C14:1) | 2-Acyl-sn-glycero-3-phosphoglycerol (n-C14:1) + H2O => Glycerophosphoglycerol + H+ + tetradecenoate (n-C14:1) | cytosol | 3.1.1.5 | D088_RS1000000988915 | -
Lysophospholipase L2 (2-acylglycerophosphoglycerol, n-C16:0) | 2-Acyl-sn-glycero-3-phosphoglycerol (n-C16:0) + H2O => Glycerophosphoglycerol + H+ + Hexadecanoate (n-C16:0) | cytosol | 3.1.1.5 | D088_RS1000000988915 | -
Lysophospholipase L2 (2-acylglycerophosphoglycerol, n-C16:1) | 2-Acyl-sn-glycero-3-phosphoglycerol (n-C16:1) + H2O => Glycerophosphoglycerol + H+ + Hexadecenoate (n-C16:1) | cytosol | 3.1.1.5 | D088_RS1000000988915 | -
Lysophospholipase L2 (2-acylglycerophosphoglycerol, n-C18:0) | 2-Acyl-sn-glycero-3-phosphoglycerol (n-C18:0) + H2O => Glycerophosphoglycerol + H+ + octadecanoate (n-C18:0) | cytosol | 3.1.1.5 | D088_RS1000000988915 | -
Lysophospholipase L2 (2-acylglycerophosphoglycerol, n-C18:1) | 2-Acyl-sn-glycero-3-phosphoglycerol (n-C18:1) + H2O => Glycerophosphoglycerol + H+ + octadecenoate (n-C18:1) | cytosol | 3.1.1.5 | D088_RS1000000988915 | -

Subsystem: Glycerophospholipid metabolism